Pathway: Carbon metabolism - Deferrivibrio metallireducens V6Fe1
KEGG pathway dmf01200
Organism: Deferrivibrio metallireducens V6Fe1
Derived from the reference map by orthology, which does not show that the pathway is active here.
Only part of this genome's gene assignments is listed here.
Class: Pathway map

Carbon metabolism is the most basic aspect of life. This map presents an overall view of central carbon metabolism, where the number of carbons is shown for each compound denoted by a circle, excluding a cofactor (CoA, CoM, THF, or THMPT) that is replaced by an asterisk. The map contains carbon utilization pathways of glycolysis (map00010), pentose phosphate pathway (map00030), and citrate cycle (map00020), and six known carbon fixation pathways (map00710 and map00720) as well as some pathways of methane metabolism (map00680). The six carbon fixation pathways are: (1) reductive pentose phosphate cycle (Calvin cycle) in plants and cyanobacteria that perform oxygenic photosynthesis, (2) reductive citrate cycle in photosynthetic green sulfur bacteria and some chemolithoautotrophs, (3) 3-hydroxypropionate bi-cycle in photosynthetic green nonsulfur bacteria, two variants of 4-hydroxybutyrate pathways in Crenarchaeota called (4) hydroxypropionate-hydroxybutyrate cycle and (5) dicarboxylate-hydroxybutyrate cycle, and (6) reductive acetyl-CoA pathway in methanogenic bacteria.

Reactions:
- Succinate <=> Succinyl-CoA. ATP + Succinate + CoA <=> ADP + Orthophosphate + Succinyl-CoA (R00405, EC 6.2.1.5). Catalysed by succinyl-CoA synthetase alpha subunit: sucD (DSN97_05705).
- Pyruvate => Oxaloacetate. ATP + Pyruvate + HCO3- <=> ADP + Orthophosphate + Oxaloacetate (R00344, EC 6.4.1.1). Catalysed by pyruvate carboxylase: DSN97_06680.
- Phosphoenolpyruvate => Pyruvate. ATP + Pyruvate <=> ADP + Phosphoenolpyruvate (R00200, EC 2.7.1.40). Catalysed by pyruvate kinase: pyk (DSN97_11470).
